One subsystem of Path2Models BMID000000140569, a genome-scale metabolic model of Synechococcus sp. (strain CC9605): 1 reaction and 4 genes.
The model assigns no subsystems; reactions are grouped by the KEGG pathway of their KEGG reaction, so a group may be only a fragment of its pathway. Arrows are two-way because the pipeline did not curate directions.

1. Acetyl-CoA:carbon-dioxide ligase (ADP-forming), EC 6.4.1.2
   H(+) + malonyl-CoA(5-) + ADP + phosphate <=> acetyl-CoA(4-) + ATP + bicarbonate  (intracellular)
   Genes: Syncc9605_0034 or Syncc9605_0730 or Syncc9605_1860 or Syncc9605_2259

Subsystem: Aflatoxin biosynthesis